Biosynthesis of secondary metabolites - Tessaracoccus sp. T2.5-30 (part 2 of 3)
KEGG pathway tez01110
Organism: Tessaracoccus sp. T2.5-30 (Prokaryotes > Bacteria > Actinomycetota > Tessaracoccus)
Projected from a reference pathway through KEGG orthologs, so not all of it need apply to this organism.

Menaquinone biosynthesis, chorismate (+ polyprenyl-PP) => menaquinol (module M00116, partly present)
Step 9: Demethylmenaquinol <=> Menaquinol. Demethylmenaquinol + S-Adenosyl-L-methionine <=> Menaquinol + S-Adenosyl-L-homocysteine (R09736, EC 2.1.1.163). Catalysed by demethylmenaquinone methyltransferase / 2-methoxy-6-polyprenyl-1,4-benzoquinol methylase: BKM78_11745.

Shikimate pathway, phosphoenolpyruvate + erythrose-4P => chorismate (module M00022, partly present)
Step 1: Phosphoenolpyruvate + D-Erythrose 4-phosphate <=> 2-Dehydro-3-deoxy-D-arabino-heptonate 7-phosphate. Phosphoenolpyruvate + D-Erythrose 4-phosphate + H2O <=> 2-Dehydro-3-deoxy-D-arabino-heptonate 7-phosphate + Orthophosphate (R01826, EC 2.5.1.54). Catalysed by 3-deoxy-7-phosphoheptulonate synthase: BKM78_12800.
Step 2: 2-Dehydro-3-deoxy-D-arabino-heptonate 7-phosphate <=> 3-Dehydroquinate. 2-Dehydro-3-deoxy-D-arabino-heptonate 7-phosphate <=> 3-Dehydroquinate + Orthophosphate (R03083, EC 4.2.3.4). Catalysed by 3-dehydroquinate synthase: BKM78_00895.
Step 3: 3-Dehydroquinate <=> 3-Dehydroshikimate. 3-Dehydroquinate <=> 3-Dehydroshikimate + H2O (R03084, EC 4.2.1.10). Catalysed by 3-dehydroquinate dehydratase II: BKM78_03800.
Step 4: 3-Dehydroshikimate <=> Shikimate. Reaction R02413. No gene is listed for this step.
Step 5: Shikimate <=> Shikimate 3-phosphate. ATP + Shikimate <=> ADP + Shikimate 3-phosphate (R02412, EC 2.7.1.71). Catalysed by shikimate kinase: BKM78_00900.
Step 6: Shikimate 3-phosphate <=> 5-O-(1-Carboxyvinyl)-3-phosphoshikimate. Phosphoenolpyruvate + Shikimate 3-phosphate <=> Orthophosphate + 5-O-(1-Carboxyvinyl)-3-phosphoshikimate (R03460, EC 2.5.1.19). Catalysed by 3-phosphoshikimate 1-carboxyvinyltransferase: BKM78_01505.
Step 7: 5-O-(1-Carboxyvinyl)-3-phosphoshikimate <=> Chorismate. 5-O-(1-Carboxyvinyl)-3-phosphoshikimate <=> Chorismate + Orthophosphate (R01714, EC 4.2.3.5). Catalysed by chorismate synthase: BKM78_00905.

Tryptophan biosynthesis, chorismate => tryptophan (module M00023, partly present)
Step 1: Chorismate <=> Anthranilate. Chorismate + Ammonia <=> Anthranilate + Pyruvate + H2O (R00985, EC 4.1.3.27). Catalysed by anthranilate synthase component I: BKM78_01135. Alternatively: Chorismate + L-Glutamine <=> Anthranilate + Pyruvate + L-Glutamate (R00986, EC 4.1.3.27). Catalysed by anthranilate synthase component I: BKM78_01135.
Step 2: Anthranilate <=> N-(5-Phospho-D-ribosyl)anthranilate. N-(5-Phospho-D-ribosyl)anthranilate + Diphosphate <=> Anthranilate + 5-Phospho-alpha-D-ribose 1-diphosphate (R01073, EC 2.4.2.18). Catalysed by anthranilate phosphoribosyltransferase: BKM78_12705.
Step 3: N-(5-Phospho-D-ribosyl)anthranilate <=> 1-(2-Carboxyphenylamino)-1-deoxy-D-ribulose 5-phosphate (R03509, EC 5.3.1.24). Catalysed by phosphoribosyl isomerase A: BKM78_01045.
Step 4: 1-(2-Carboxyphenylamino)-1-deoxy-D-ribulose 5-phosphate <=> Indoleglycerol phosphate. 1-(2-Carboxyphenylamino)-1-deoxy-D-ribulose 5-phosphate <=> Indoleglycerol phosphate + CO2 + H2O (R03508, EC 4.1.1.48). Catalysed by indole-3-glycerol phosphate synthase: BKM78_01120.
Step 5: Indoleglycerol phosphate <=> L-Tryptophan. L-Serine + Indoleglycerol phosphate <=> L-Tryptophan + D-Glyceraldehyde 3-phosphate + H2O (R02722, EC 4.2.1.20). Catalysed by tryptophan synthase alpha chain: BKM78_01110; tryptophan synthase beta chain: BKM78_01115.

Trehalose biosynthesis, D-glucose-1P => trehalose (module M00565, partly present)
Step 1: D-Glucose 1-phosphate <=> ADP-glucose. ATP + D-Glucose 1-phosphate <=> Diphosphate + ADP-glucose (R00948, EC 2.7.7.27). Catalysed by glucose-1-phosphate adenylyltransferase: BKM78_04365, BKM78_10305.
Step 2: ADP-glucose <=> Amylose. Reaction R02421. No gene is listed for this step.
Step 3: Amylose <=> Starch (R02110, EC 2.4.1.18). Catalysed by 1,4-alpha-glucan branching enzyme: BKM78_01250, BKM78_08380.
Step 4: Starch <=> Maltodextrin. Starch + n H2O <=> (n+1) Maltodextrin (R11261, EC 3.2.1.68). Catalysed by isoamylase: BKM78_08850.
Step 5: Maltodextrin <=> 1-alpha-D-[(1->4)-alpha-D-Glucosyl](n-1)-alpha-D-glucopyranoside (R01824, EC 5.4.99.15). Catalysed by (1->4)-alpha-D-glucan 1-alpha-D-glucosylmutase: BKM78_01265.
Step 6: 1-alpha-D-[(1->4)-alpha-D-Glucosyl](n-1)-alpha-D-glucopyranoside <=> alpha,alpha-Trehalose. 1-alpha-D-[(1->4)-alpha-D-Glucosyl](n-1)-alpha-D-glucopyranoside + H2O <=> alpha,alpha-Trehalose + Maltodextrin (R11256, EC 3.2.1.141). Catalysed by maltooligosyltrehalose trehalohydrolase: BKM78_01270.

Pantothenate biosynthesis, valine/L-aspartate => pantothenate (module M00119, partly present)
Step 1: L-Valine <=> 3-Methyl-2-oxobutanoic acid. Reaction R01214 (BKM78_08790), as in step 5 of module M00019.
Step 2: 3-Methyl-2-oxobutanoic acid <=> 2-Dehydropantoate. 5,10-Methylenetetrahydrofolate + 3-Methyl-2-oxobutanoic acid + H2O <=> Tetrahydrofolate + 2-Dehydropantoate (R01226, EC 2.1.2.11). Catalysed by 3-methyl-2-oxobutanoate hydroxymethyltransferase: BKM78_07490.
Step 3: 2-Dehydropantoate <=> (R)-Pantoate. Reaction R02472. No gene is listed for this step.
Step 4: New starting compound: L-Aspartate <=> beta-Alanine. L-Aspartate <=> beta-Alanine + CO2 (R00489, EC 4.1.1.11). Catalysed by aspartate 1-decarboxylase: BKM78_07485.
Step 5: (R)-Pantoate + beta-Alanine <=> Pantothenate. ATP + (R)-Pantoate + beta-Alanine <=> AMP + Diphosphate + Pantothenate (R02473, EC 6.3.2.1). Catalysed by pantoate--beta-alanine ligase: BKM78_07480.

C10-C20 isoprenoid biosynthesis, bacteria (module M00364, partly present)
Step 1: Dimethylallyl diphosphate + Isopentenyl diphosphate <=> Geranyl diphosphate. Dimethylallyl diphosphate + Isopentenyl diphosphate <=> Diphosphate + Geranyl diphosphate (R01658, EC 2.5.1.1). Catalysed by geranylgeranyl diphosphate synthase, type I: BKM78_12580, BKM78_12835.
Step 2: Geranyl diphosphate + Isopentenyl diphosphate <=> trans,trans-Farnesyl diphosphate. Geranyl diphosphate + Isopentenyl diphosphate <=> Diphosphate + trans,trans-Farnesyl diphosphate (R02003, EC 2.5.1.10). Catalysed by geranylgeranyl diphosphate synthase, type I: BKM78_12580, BKM78_12835.
Step 3: trans,trans-Farnesyl diphosphate + Isopentenyl diphosphate <=> Geranylgeranyl diphosphate. trans,trans-Farnesyl diphosphate + Isopentenyl diphosphate <=> Diphosphate + Geranylgeranyl diphosphate (R02061, EC 2.5.1.29). Catalysed by geranylgeranyl diphosphate synthase, type I: BKM78_12580, BKM78_12835.

dTDP-L-Rha biosynthesis, Glc-1P => dTDP-L-Rha (module M00793, partly present)
Step 1: D-Glucose 1-phosphate <=> dTDP-glucose. dTTP + D-Glucose 1-phosphate <=> Diphosphate + dTDP-glucose (R02328, EC 2.7.7.24). Catalysed by glucose-1-phosphate thymidylyltransferase: BKM78_11705.
Step 2: dTDP-glucose <=> dTDP-4-oxo-6-deoxy-D-glucose. Reaction R06513. No gene is listed for this step.
Step 3: dTDP-4-oxo-6-deoxy-D-glucose <=> dTDP-4-dehydro-beta-L-rhamnose (R06514, EC 5.1.3.13). Catalysed by dTDP-4-dehydrorhamnose 3,5-epimerase/reductase: BKM78_12725.
Step 4: dTDP-4-dehydro-beta-L-rhamnose <=> dTDP-L-rhamnose. dTDP-L-rhamnose + NADP+ <=> dTDP-4-dehydro-beta-L-rhamnose + NADPH + H+ (R02777, EC 1.1.1.133). Catalysed by dTDP-4-dehydrorhamnose 3,5-epimerase/reductase: BKM78_12725.

Zeaxanthin biosynthesis, lycopene => beta-carotene => zeaxanthin (module M01045, partly present)
Step 1: Lycopene <=> gamma-Carotene (R05341, EC 5.5.1.19). Catalysed by lycopene beta-cyclase: BKM78_07810.
Step 2: gamma-Carotene <=> beta-Carotene (R03824, EC 5.5.1.19). Catalysed by lycopene beta-cyclase: BKM78_07810.
Step 3: beta-Carotene <=> beta-Cryptoxanthin. Reaction R07558. No gene is listed for this step.
Step 4: beta-Cryptoxanthin <=> Zeaxanthin. Reaction R07559. No gene is listed for this step.

Further reactions
  OPC8-CoA <=> trans-2-Enoyl-OPC8-CoA. OPC8-CoA + FAD <=> trans-2-Enoyl-OPC8-CoA + FADH2 (R07888, EC 1.3.3.6). Catalysed by acyl-CoA oxidase: BKM78_11270.
  OPC6-CoA <=> trans-2-Enoyl-OPC6-CoA. OPC6-CoA + FAD <=> trans-2-Enoyl-OPC6-CoA + FADH2 (R07892, EC 1.3.3.6). Catalysed by acyl-CoA oxidase: BKM78_11270.
  OPC4-CoA <=> trans-2-Enoyl-OPC4-CoA. OPC4-CoA + FAD <=> trans-2-Enoyl-OPC4-CoA + FADH2 (R07896, EC 1.3.3.6). Catalysed by acyl-CoA oxidase: BKM78_11270.
  Acetyl-CoA <=> Acetoacetyl-CoA. 2 Acetyl-CoA <=> CoA + Acetoacetyl-CoA (R00238, EC 2.3.1.9). Catalysed by acetyl-CoA C-acetyltransferase: BKM78_11280.
  D-Ribulose 1,5-bisphosphate <=> 2-Phosphoglycolate + 3-Phospho-D-glycerate. D-Ribulose 1,5-bisphosphate + Oxygen <=> 3-Phospho-D-glycerate + 2-Phosphoglycolate (R03140, EC 4.1.1.39). Catalysed by ribulose-bisphosphate carboxylase large chain: BKM78_07935.
  2-Phosphoglycolate <=> Glycolate. 2-Phosphoglycolate + H2O <=> Glycolate + Orthophosphate (R01334, EC 3.1.3.18). Catalysed by phosphoglycolate phosphatase: BKM78_10315.
  Glyoxylate + L-Glutamate <=> 2-Oxoglutarate + Glycine. Glycine + 2-Oxoglutarate <=> Glyoxylate + L-Glutamate (R00372, EC 2.6.1.-). Catalysed by 2-aminoadipate transaminase: BKM78_08080.
  Glycine <=> L-Serine. 5,10-Methylenetetrahydrofolate + Glycine + H2O <=> Tetrahydrofolate + L-Serine (R00945, EC 2.1.2.1). Catalysed by glycine hydroxymethyltransferase: BKM78_05285.
  Glycine <=> Ammonia. Glycine + Tetrahydrofolate + NAD+ <=> 5,10-Methylenetetrahydrofolate + Ammonia + CO2 + NADH + H+ (R01221, EC 1.4.1.27). Catalysed by glycine cleavage system P protein (glycine dehydrogenase): BKM78_13060; dihydrolipoyl dehydrogenase: BKM78_00575, BKM78_05445, BKM78_12595; glycine cleavage system T protein (aminomethyltransferase): gcvT (BKM78_13070); glycine cleavage system H protein: BKM78_13065.
  2-Methoxy-6-all-trans-polyprenyl-1,4-benzoquinol <=> 5-Methoxy-2-methyl-3-(all-trans-polyprenyl)benzene-1,4-diol. S-Adenosyl-L-methionine + 2-Methoxy-6-all-trans-polyprenyl-1,4-benzoquinol <=> S-Adenosyl-L-homocysteine + 5-Methoxy-2-methyl-3-(all-trans-polyprenyl)benzene-1,4-diol (R09737, EC 2.1.1.201). Catalysed by demethylmenaquinone methyltransferase / 2-methoxy-6-polyprenyl-1,4-benzoquinol methylase: BKM78_11745.
  D-Fructose 6-phosphate <=> D-Mannose 6-phosphate. D-Mannose 6-phosphate <=> D-Fructose 6-phosphate (R00772, EC 5.3.1.8). Catalysed by mannose-6-phosphate isomerase: BKM78_05235.
  D-Mannose 6-phosphate <=> D-Mannose 1-phosphate (R01818, EC 5.4.2.8). Catalysed by phosphomannomutase: manB (BKM78_03815), BKM78_03945.
  D-Mannose 1-phosphate <=> GDP-mannose. GTP + D-Mannose 1-phosphate <=> Diphosphate + GDP-mannose (R00885, EC 2.7.7.13). Catalysed by mannose-1-phosphate guanylyltransferase: BKM78_03845.
  L-Galactose <=> L-Galactono-1,4-lactone. L-Galactose + NAD+ <=> L-Galactono-1,4-lactone + NADH + H+ (R07675, EC 1.1.1.122). Catalysed by D-threo-aldose 1-dehydrogenase: BKM78_06675.
  Isopenicillin N <=> Penicillin N (R04147, EC 5.1.1.17). Catalysed by isopenicillin-N epimerase: BKM78_07710.
  Anthraniloyl-CoA <=> 2-Methylquinolin-4-ol. Anthraniloyl-CoA + 2 Malonyl-CoA <=> 2-Methylquinolin-4-ol + 3 CO2 + 3 CoA (R12049, EC 2.3.1.-). Catalysed by acyl carrier protein: BKM78_14745.
  Indoleglycerol phosphate <=> Indole. Indoleglycerol phosphate <=> Indole + D-Glyceraldehyde 3-phosphate (R02340, EC 4.2.1.20). Catalysed by tryptophan synthase alpha chain: BKM78_01110; tryptophan synthase beta chain: BKM78_01115.
  L-Methionine <=> S-Adenosyl-L-methionine. Orthophosphate + Diphosphate + S-Adenosyl-L-methionine <=> ATP + L-Methionine + H2O (R00177, EC 2.5.1.6). Catalysed by S-adenosylmethionine synthetase: BKM78_00845.
  L-Serine <=> O-Acetyl-L-serine. L-Serine + Acetyl-CoA <=> O-Acetyl-L-serine + CoA (R00586, EC 2.3.1.30). Catalysed by serine O-acetyltransferase: BKM78_04515.
  delta-Carotene <=> alpha-Carotene (R06962, EC 5.5.1.19). Catalysed by lycopene beta-cyclase: BKM78_07810.
  Prephenate <=> L-Arogenate. Oxaloacetate + L-Arogenate <=> L-Aspartate + Prephenate (R01731, EC 2.6.1.57). Catalysed by aromatic-amino-acid transaminase: BKM78_01760.
  Fe-coproporphyrin III <=> Heme. Fe-coproporphyrin III + 2 S-Adenosyl-L-methionine <=> Heme + 2 CO2 + 2 5'-Deoxyadenosine + 2 L-Methionine (R12002, EC 1.3.98.6). Catalysed by AdoMet-dependent heme synthase: BKM78_08700.
  L-Arogenate <=> L-Phenylalanine. L-Arogenate <=> L-Phenylalanine + H2O + CO2 (R00691, EC 4.2.1.51). Catalysed by prephenate dehydratase: BKM78_06505.
  Acyl-carrier protein + Malonyl-CoA <=> Malonyl-[acyl-carrier protein]. Malonyl-CoA + Acyl-carrier protein <=> CoA + Malonyl-[acyl-carrier protein] (R01626, EC 2.3.1.39). Catalysed by [acyl-carrier-protein] S-malonyltransferase: BKM78_14755.
  Ultra-long-chain mono-unsaturated trans-2-enoyl-[acyl-carrier protein] <=> Ultra-long-chain mono-unsaturated acyl-[acyl-carrier protein]. Ultra-long-chain mono-unsaturated acyl-[acyl-carrier protein] + NAD+ <=> Ultra-long-chain mono-unsaturated trans-2-enoyl-[acyl-carrier protein] + NADH + H+ (R13269, EC 1.3.1.118). Catalysed by meromycolic acid enoyl-[acyl-carrier protein] reductase: BKM78_13395.
  Ultra-long-chain di-unsaturated trans-2-enoyl-[acyl-carrier protein] <=> Ultra-long-chain di-unsaturated acyl-[acyl-carrier protein]. Ultra-long-chain di-unsaturated acyl-[acyl-carrier protein] + NAD+ <=> Ultra-long-chain di-unsaturated trans-2-enoyl-[acyl-carrier protein] + NADH + H+ (R13273, EC 1.3.1.118). Catalysed by meromycolic acid enoyl-[acyl-carrier protein] reductase: BKM78_13395.
  Acetyl-CoA <=> Malonyl-CoA. ATP + Acetyl-CoA + HCO3- <=> ADP + Orthophosphate + Malonyl-CoA (R00742, EC 6.4.1.2). Catalysed by acetyl-CoA/propionyl-CoA/long-chain acyl-CoA carboxylase, biotin carboxylase, biotin carboxyl carrier protein: BKM78_03925.
  cis-beta-D-Glucosyl-2-hydroxycinnamate <=> cis-2-Hydroxycinnamate. cis-beta-D-Glucosyl-2-hydroxycinnamate + H2O <=> cis-2-Hydroxycinnamate + D-Glucose (R04998, EC 3.2.1.21). Catalysed by beta-glucosidase: BKM78_03350, BKM78_05370, BKM78_05400, BKM78_05410, BKM78_05810, BKM78_07570, BKM78_08915; beta-glucosidase: BKM78_09240.
  Malonyl-CoA <=> Dodecanoyl-[acyl-carrier protein]. Malonyl-CoA + Acetyl-CoA <=> Dodecanoyl-[acyl-carrier protein] (R11671). Catalysed by 3-oxoacyl-[acyl-carrier protein] reductase: BKM78_08770, BKM78_11285, BKM78_13390; [acyl-carrier-protein] S-malonyltransferase: BKM78_14755.
  Phosphoenolpyruvate + Glycerone <=> Pyruvate + Glycerone phosphate (R01012, EC 2.7.1.121). Catalysed by phosphoenolpyruvate---glycerone phosphotransferase subunit DhaK: BKM78_11090, BKM78_11250.
  Glycerone phosphate <=> sn-Glycerol 1-phosphate. sn-Glycerol 1-phosphate + NAD+ <=> Glycerone phosphate + NADH + H+ (R05679, EC 1.1.1.261). Catalysed by glycerol-1-phosphate dehydrogenase [NAD(P)+]: BKM78_10550.
  Glycerone phosphate <=> sn-Glycerol 1-phosphate. sn-Glycerol 1-phosphate + NADP+ <=> Glycerone phosphate + NADPH + H+ (R05680, EC 1.1.1.261). Catalysed by glycerol-1-phosphate dehydrogenase [NAD(P)+]: BKM78_10550.
  Pyruvate <=> Phosphoenolpyruvate. ATP + Pyruvate <=> ADP + Phosphoenolpyruvate (R00200, EC 2.7.1.40). Catalysed by pyruvate kinase: BKM78_13010.
  Pyruvate <=> Acetyl-CoA. Pyruvate + CoA + NAD+ <=> Acetyl-CoA + CO2 + NADH + H+ (R00209, EC 1.2.1.104). Catalysed by pyruvate dehydrogenase E1 component: BKM78_07690, BKM78_14780; dihydrolipoyl dehydrogenase: BKM78_00575, BKM78_05445, BKM78_12595; pyruvate dehydrogenase E2 component (dihydrolipoyllysine-residue acetyltransferase): BKM78_05450, BKM78_12590.
  Pyruvate <=> Acetyl-CoA. 2 Reduced ferredoxin + Acetyl-CoA + CO2 + 2 H+ <=> 2 Oxidized ferredoxin + Pyruvate + CoA (R01196, EC 1.2.7.1, 1.2.7.11). Catalysed by 2-oxoglutarate/2-oxoacid ferredoxin oxidoreductase subunit alpha: BKM78_11860; 2-oxoglutarate/2-oxoacid ferredoxin oxidoreductase subunit beta: BKM78_11855; pyruvate-ferredoxin/flavodoxin oxidoreductase: BKM78_02810, BKM78_03045, BKM78_05115.
  Oxaloacetate <=> Phosphoenolpyruvate. GTP + Oxaloacetate <=> GDP + Phosphoenolpyruvate + CO2 (R00431, EC 4.1.1.32). Catalysed by phosphoenolpyruvate carboxykinase (GTP): BKM78_10070, BKM78_10580.
  Oxaloacetate <=> Phosphoenolpyruvate. ITP + Oxaloacetate <=> IDP + Phosphoenolpyruvate + CO2 (R00726, EC 4.1.1.32). Catalysed by phosphoenolpyruvate carboxykinase (GTP): BKM78_10070, BKM78_10580.
  Dopamine <=> 3,4-Dihydroxyphenylacetaldehyde. Dopamine + H2O + Oxygen <=> 3,4-Dihydroxyphenylacetaldehyde + Ammonia + Hydrogen peroxide (R04300, EC 1.4.3.4). Catalysed by monoamine oxidase: BKM78_10760.
  L-Tyrosine <=> 3-(4-Hydroxyphenyl)pyruvate. L-Tyrosine + 2-Oxoglutarate <=> 3-(4-Hydroxyphenyl)pyruvate + L-Glutamate (R00734, EC 2.6.1.57, 2.6.1.9). Catalysed by histidinol-phosphate aminotransferase: BKM78_01060; aromatic-amino-acid transaminase: BKM78_01760.
  all-trans-Neurosporene <=> beta-Zeacarotene (R04801, EC 5.5.1.19). Catalysed by lycopene beta-cyclase: BKM78_07810.
  Isopentenyl diphosphate + Geranyl diphosphate <=> 2-cis,6-trans-Farnesyl diphosphate. Geranyl diphosphate + Isopentenyl diphosphate <=> 2-cis,6-trans-Farnesyl diphosphate + Diphosphate (R08528, EC 2.5.1.68). Catalysed by short-chain Z-isoprenyl diphosphate synthase: BKM78_04610.
  Dimethylallyl diphosphate <=> tRNA containing 6-isopentenyladenosine. Dimethylallyl diphosphate + tRNA adenine <=> Diphosphate + tRNA containing 6-isopentenyladenosine (R01122, EC 2.5.1.75). Catalysed by tRNA dimethylallyltransferase: BKM78_01880.
  Dimethylallyl diphosphate <=> 1-Hydroxy-2-methyl-2-butenyl 4-diphosphate. Dimethylallyl diphosphate + 2 Oxidized ferredoxin + H2O <=> 1-Hydroxy-2-methyl-2-butenyl 4-diphosphate + 2 Reduced ferredoxin + 2 H+ (R08210, EC 1.17.7.4). Catalysed by 4-hydroxy-3-methylbut-2-en-1-yl diphosphate reductase: BKM78_04585.
  Menaquinone <=> Menaquinol. Menaquinone + H+ + NADH <=> Menaquinol + NAD+ (R02964, EC 1.6.5.2). Catalysed by NAD(P)H dehydrogenase (quinone): BKM78_13865.
  Phylloquinol <=> Phylloquinone. Phylloquinone + NADH + H+ <=> Phylloquinol + NAD+ (R03816, EC 1.6.5.2). Catalysed by NAD(P)H dehydrogenase (quinone): BKM78_13865.
  2-Oxoglutarate <=> Succinyl-CoA. 2 Reduced ferredoxin + Succinyl-CoA + CO2 + 2 H+ <=> 2 Oxidized ferredoxin + 2-Oxoglutarate + CoA (R01197, EC 1.2.7.11, 1.2.7.3). Catalysed by 2-oxoglutarate/2-oxoacid ferredoxin oxidoreductase subunit alpha: BKM78_11860; 2-oxoglutarate/2-oxoacid ferredoxin oxidoreductase subunit beta: BKM78_11855.
  2-Oxoglutarate <=> Succinyl-CoA. 2-Oxoglutarate + CoA + NAD+ <=> Succinyl-CoA + CO2 + NADH + H+ (R08549, EC 1.2.1.105). Catalysed by dihydrolipoyl dehydrogenase: BKM78_00575, BKM78_05445, BKM78_12595; multifunctional 2-oxoglutarate metabolism enzyme: kgd (BKM78_01450).
  L-Glutamate <=> 2-Oxoglutarate. 2 L-Glutamate + NADP+ <=> L-Glutamine + 2-Oxoglutarate + NADPH + H+ (R00114, EC 1.4.1.13). Catalysed by glutamate synthase (NADPH) large chain: BKM78_01095; glutamate synthase (NADPH) small chain: gltD (BKM78_01090).
  L-Glutamate <=> L-Glutamyl 5-phosphate. ATP + L-Glutamate <=> ADP + L-Glutamyl 5-phosphate (R00239, EC 2.7.2.11). Catalysed by glutamate 5-kinase: BKM78_13640.
  L-Glutamate <=> N-Acetyl-L-glutamate. Acetyl-CoA + L-Glutamate <=> CoA + N-Acetyl-L-glutamate (R00259, EC 2.3.1.1). Catalysed by glutamate N-acetyltransferase / amino-acid N-acetyltransferase: BKM78_02515.
  N-Acetyl-L-glutamate <=> N-Acetyl-L-glutamate 5-phosphate. ATP + N-Acetyl-L-glutamate <=> ADP + N-Acetyl-L-glutamate 5-phosphate (R02649, EC 2.7.2.8). Catalysed by acetylglutamate kinase: BKM78_02510.
  Uroporphyrinogen I <=> Coproporphyrinogen I. Uroporphyrinogen I <=> Coproporphyrinogen I + 4 CO2 (R04972, EC 4.1.1.37). Catalysed by uroporphyrinogen decarboxylase: BKM78_13690.
  Coproporphyrinogen III <=> Coproporphyrin III. Coproporphyrinogen III + 3 Oxygen <=> Coproporphyrin III + 3 Hydrogen peroxide (R04178, EC 1.3.3.15). Catalysed by protoporphyrinogen/coproporphyrinogen III oxidase: BKM78_13695.
  Protoporphyrin <=> Magnesium protoporphyrin. ATP + Protoporphyrin + Magnesium cation + H2O <=> ADP + Orthophosphate + Magnesium protoporphyrin + 2 H+ (R03877, EC 6.6.1.1). Catalysed by magnesium chelatase subunit D: BKM78_01655.
  Heme <=> Heme O. Heme + H2O + trans,trans-Farnesyl diphosphate <=> Heme O + Diphosphate (R07411, EC 2.5.1.141). Catalysed by heme o synthase: BKM78_13225.
  Heme O <=> Heme A. Heme O + H2O + 2 Acceptor <=> Heme A + 2 Reduced acceptor (R07412, EC 1.17.99.9). Catalysed by heme a synthase: BKM78_13255.
  3-Phospho-D-glycerate <=> 3-Phospho-D-glyceroyl phosphate. ATP + 3-Phospho-D-glycerate <=> ADP + 3-Phospho-D-glyceroyl phosphate (R01512, EC 2.7.2.3). Catalysed by phosphoglycerate kinase: BKM78_13190.
  3-Phospho-D-glycerate <=> 3-Phosphonooxypyruvate. 3-Phospho-D-glycerate + NAD+ <=> 3-Phosphonooxypyruvate + NADH + H+ (R01513, EC 1.1.1.95). Catalysed by D-3-phosphoglycerate dehydrogenase / 2-oxoglutarate reductase: BKM78_01520.
  L-Serine <=> Pyruvate. L-Serine <=> Pyruvate + Ammonia (R00220, EC 4.3.1.17, 4.3.1.19). Catalysed by L-serine dehydratase: BKM78_00650; threonine dehydratase: BKM78_04580.
  L-Serine <=> O-Phospho-L-serine. O-Phospho-L-serine + H2O <=> L-Serine + Orthophosphate (R00582, EC 3.1.3.3). Catalysed by phosphoserine phosphatase: BKM78_10375.
  O-Phospho-L-serine <=> 3-Phosphonooxypyruvate. O-Phospho-L-serine + 2-Oxoglutarate <=> 3-Phosphonooxypyruvate + L-Glutamate (R04173, EC 2.6.1.52). Catalysed by phosphoserine aminotransferase: BKM78_05160.
  L-Cystathionine <=> L-Homocysteine. L-Cystathionine + H2O <=> L-Homocysteine + Ammonia + Pyruvate (R01286, EC 4.4.1.13). Catalysed by cysteine-S-conjugate beta-lyase: BKM78_06195.
  L-Homocysteine <=> L-Methionine. 5-Methyltetrahydrofolate + L-Homocysteine <=> Tetrahydrofolate + L-Methionine (R00946, EC 2.1.1.13). Catalysed by 5-methyltetrahydrofolate--homocysteine methyltransferase: BKM78_00815.
  2-(2'-Methylthio)ethylmalic acid <=> 3-(2'-Methylthio)ethylmalic acid (R08620, EC 4.2.1.170). Catalysed by 3-isopropylmalate/(R)-2-methylmalate dehydratase large subunit: BKM78_02265.
  2-Oxo-5-methylthiopentanoic acid <=> Homomethionine. 2-Oxo-5-methylthiopentanoic acid + L-Amino acid <=> Homomethionine + 2-Oxo acid (R08622, EC 2.6.1.-). Catalysed by branched-chain amino acid aminotransferase: BKM78_08790.
  D-Glycerate <=> 2-Phospho-D-glycerate. D-Glycerate + ATP <=> 2-Phospho-D-glycerate + ADP (R08572, EC 2.7.1.165). Catalysed by glycerate 2-kinase: BKM78_09060, BKM78_12635.
  2-Phospho-D-glycerate <=> Phosphoenolpyruvate. 2-Phospho-D-glycerate <=> Phosphoenolpyruvate + H2O (R00658, EC 4.2.1.11). Catalysed by enolase 1/2/3: BKM78_04745.
  2-Phospho-D-glycerate <=> 3-Phospho-D-glycerate (R01518, EC 5.4.2.11). Catalysed by 2,3-bisphosphoglycerate-dependent phosphoglycerate mutase: BKM78_05325; 2,3-bisphosphoglycerate-dependent phosphoglycerate mutase: BKM78_01585, BKM78_05950.
  Ammonia <=> Carbamoyl phosphate. ATP + Ammonia + HCO3- <=> ADP + Carbamoyl phosphate + H2O (R00150, EC 2.7.2.2). Catalysed by carbamate kinase: BKM78_07615.
  Ammonia <=> L-Glutamine. L-Glutamine + H2O <=> L-Glutamate + Ammonia (R00256, EC 3.5.1.2, 6.3.5.5). Catalysed by carbamoyl-phosphate synthase large subunit: carB; carbamoyl-phosphate synthase small subunit: BKM78_00880, BKM78_09675; phosphoribosylformylglycinamidine synthase subunit PurQ / glutaminase: BKM78_11380.
  L-Proline <=> (S)-1-Pyrroline-5-carboxylate. L-Proline + NAD+ <=> (S)-1-Pyrroline-5-carboxylate + NADH + H+ (R01248, EC 1.5.1.2). Catalysed by pyrroline-5-carboxylate reductase: BKM78_10960.
  L-Proline <=> (S)-1-Pyrroline-5-carboxylate. L-Proline + NADP+ <=> (S)-1-Pyrroline-5-carboxylate + NADPH + H+ (R01251, EC 1.5.1.2). Catalysed by pyrroline-5-carboxylate reductase: BKM78_10960.
  L-Proline <=> (S)-1-Pyrroline-5-carboxylate. L-Proline + Quinone <=> (S)-1-Pyrroline-5-carboxylate + Hydroquinone (R01253, EC 1.5.5.2). Catalysed by proline dehydrogenase: BKM78_10930; RHH-type transcriptional regulator, proline utilization regulon repressor / proline dehydrogenase / delta 1-pyrroline-5-carboxylate dehydrogenase: BKM78_13595.
  ATP + Glycerol <=> ADP + sn-Glycerol 3-phosphate (R00847, EC 2.7.1.30). Catalysed by glycerol kinase: BKM78_06830, BKM78_07255.
  Links sn-Glycerol 3-phosphate and Glycerol. sn-Glycerol 3-phosphate + H2O <=> Glycerol + Orthophosphate (R00841, EC 3.1.3.21). Catalysed by glycerol-1-phosphatase: BKM78_02455, BKM78_11130.
  Phosphatidate <=> CDP-diacylglycerol. CTP + Phosphatidate <=> Diphosphate + CDP-diacylglycerol (R01799, EC 2.7.7.41). Catalysed by phosphatidate cytidylyltransferase: BKM78_13485.
  Phosphatidate <=> 1-Acyl-sn-glycerol 3-phosphate. Phosphatidate + CoA <=> 1-Acyl-sn-glycerol 3-phosphate + Acyl-CoA (R02241, EC 2.3.1.51). Catalysed by 1-acyl-sn-glycerol-3-phosphate acyltransferase: BKM78_01960, BKM78_07135, BKM78_12785.
  1,2-Diacyl-sn-glycerol <=> Phosphatidate. ATP + 1,2-Diacyl-sn-glycerol <=> ADP + Phosphatidate (R02240, EC 2.7.1.107). Catalysed by diacylglycerol kinase (ATP): BKM78_02355, BKM78_06500.
